Cardiolipin Biosynthesis CL(13:0/21:0/23:0/a-25:0) (PW272101)

Organism: Mus musculus
Category: Metabolic
Propagated by homology from PW197610

Description
Cardiolipin (CL) is an important component of the inner mitochondrial membrane where it constitutes about 20% of the total lipid composition. It is essential for the optimal function of numerous enzymes that are involved in mitochondrial energy metabolism (Wikipedia). Cardiolipin biosynthesis occurs mainly in the mitochondria, but there also exists an alternative synthesis route for CDP-diacylglycerol that takes place in the endoplasmic reticulum. This second route may supplement this pathway. All membrane-localized enzymes are coloured dark green in the image. First, dihydroxyacetone phosphate (or glycerone phosphate) from glycolysis is used by the cytosolic enzyme glycerol-3-phosphate dehydrogenase [NAD(+)] to synthesize sn-glycerol 3-phosphate. Second, the mitochondrial outer membrane enzyme glycerol-3-phosphate acyltransferase esterifies an acyl-group to the sn-1 position of sn-glycerol 3-phosphate to form 1-acyl-sn-glycerol 3-phosphate (lysophosphatidic acid or LPA). Third, the enzyme 1-acyl-sn-glycerol-3-phosphate acyltransferase converts LPA into phosphatidic acid (PA or 1,2-diacyl-sn-glycerol 3-phosphate) by esterifying an acyl-group to the sn-2 position of the glycerol backbone. PA is then transferred to the inner mitochondrial membrane to continue cardiolipin synthesis. Fourth, magnesium-dependent phosphatidate cytidylyltransferase catalyzes the conversion of PA into CDP-diacylglycerol. Fifth, CDP-diacylglycerol--glycerol-3-phosphate 3-phosphatidyltransferase synthesizes phosphatidylglycerophosphate (PGP). Sixth, phosphatidylglycerophosphatase and protein-tyrosine phosphatase dephosphorylates PGP to form phosphatidylglycerol (PG). Last, cardiolipin synthase catalyzes the synthesis of cardiolipin by transferring a phosphatidyl group from a second CDP-diacylglycerol to PG. It requires a divalent metal cation cofactor.